Cardiolipin Biosynthesis CL(i-13:0/i-19:0/a-25:0/i-18:0) (SMP0059281, PW060220)

Organism: Homo sapiens
Category: Disease

Summary:
Cardiolipin (CL) is an important component of the inner mitochondrial membrane where it constitutes about 20% of the total lipid composition. It is essential for the optimal function of numerous enzymes that are involved in mitochondrial energy metabolism. (Wikipedia) Cardiolipin biosynthesis occurs mainly in the mitochondria, but there also exists an alternative synthesis route for CDP-diacylglycerol that takes place in the endoplasmic reticulum. This second route may supplement this pathway. All membrane-localized enzymes are coloured dark green in the image. First, dihydroxyacetone phosphate (or glycerone phosphate) from glycolysis is used by the cytosolic enzyme glycerol-3-phosphate dehydrogenase [NAD(+)] to synthesize sn-glycerol 3-phosphate. Second, the mitochondrial outer membrane enzyme glycerol-3-phosphate acyltransferase esterifies an acyl-group to the sn-1 position of sn-glycerol 3-phosphate to form 1-acyl-sn-glycerol 3-phosphate (lysophosphatidic acid or LPA). Third, the enzyme 1-acyl-sn-glycerol-3-phosphate acyltransferase converts LPA into phosphatidic acid (PA or 1,2-diacyl-sn-glycerol 3-phosphate) by esterifying an acyl-group to the sn-2 position of the glycerol backbone. PA is then transferred to the inner mitochondrial membrane to continue cardiolipin synthesis. Fourth, magnesium-dependent phosphatidate cytidylyltransferase catalyzes the conversion of PA into CDP-diacylglycerol. Fifth, CDP-diacylglycerol--glycerol-3-phosphate 3-phosphatidyltransferase synthesizes phosphatidylglycerophosphate (PGP). Sixth, phosphatidylglycerophosphatase and protein-tyrosine phosphatase dephosphorylates PGP to form phosphatidylglycerol (PG). Last, cardiolipin synthase catalyzes the synthesis of cardiolipin by transferring a phosphatidyl group from a second CDP-diacylglycerol to PG. It requires a divalent metal cation cofactor. Newly synthesized cardiolipins undergo remodeling, a process carried out by the enzyme tafazzin. A mutated tafazzin gene disrupts this post-synthetic remodeling and causes Barth syndrome (BTHS), an X-linked human disease (PMID: 16973164). BTHS patients seem to lack acyl specificity and consequently, many potential cardiolipin species can exist (PMID: 16226238).

Proteins:
Phosphatidate cytidylyltransferase 2 (CDS2, O95674); Cardiolipin synthase (CRLS1, Q9UJA2); CDP-diacylglycerol--glycerol-3-phosphate 3-phosphatidyltransferase, mitochondrial (PGS1, Q32NB8); Glycerol-3-phosphate acyltransferase 1, mitochondrial (GPAM, Q9HCL2); Glycerol-3-phosphate dehydrogenase [NAD(+)], cytoplasmic (GPD1, P21695); Phosphatidylglycerophosphatase and protein-tyrosine phosphatase 1 (PTPMT1, Q8WUK0); 1-acyl-sn-glycerol-3-phosphate acyltransferase epsilon (AGPAT5, Q9NUQ2)

Metabolites:
CDP-DG(a-25:0/i-18:0); CDP-DG(i-13:0/i-19:0); CL(i-13:0/i-19:0/a-25:0/i-18:0); Coenzyme A; Cytidine monophosphate; Cytidine triphosphate; Dihydroxyacetone phosphate; Glycerol 3-phosphate; Hydrogen Ion; Isononadecanoyl-CoA; Isotridecanoyl-CoA; LPA(i-13:0/0:0); NAD; NADH; PA(i-13:0/i-19:0); PG(i-13:0/i-19:0); PGP(i-13:0/i-19:0); Phosphate; Pyrophosphate; Water

Reactions and transport:
1. NADH + Dihydroxyacetone phosphate + Hydrogen Ion => NAD + Glycerol 3-phosphate; catalyst: Glycerol-3-phosphate dehydrogenase [NAD(+)], cytoplasmic (GPD1)
2. Isotridecanoyl-CoA + Glycerol 3-phosphate => Coenzyme A + LPA(i-13:0/0:0); catalyst: Glycerol-3-phosphate acyltransferase 1, mitochondrial (GPAM)
3. LPA(i-13:0/0:0) + Isononadecanoyl-CoA => Coenzyme A + PA(i-13:0/i-19:0); catalyst: 1-acyl-sn-glycerol-3-phosphate acyltransferase epsilon (AGPAT5)
4. Cytidine triphosphate + PA(i-13:0/i-19:0) => CDP-DG(i-13:0/i-19:0) + Pyrophosphate; catalyst: Phosphatidate cytidylyltransferase 2 (CDS2); EC 2.7.7.41
5. CDP-DG(i-13:0/i-19:0) + Glycerol 3-phosphate => PGP(i-13:0/i-19:0) + Cytidine monophosphate; catalyst: CDP-diacylglycerol--glycerol-3-phosphate 3-phosphatidyltransferase, mitochondrial (PGS1); EC 2.7.8.5
6. PGP(i-13:0/i-19:0) + Water => PG(i-13:0/i-19:0) + Phosphate; catalyst: Phosphatidylglycerophosphatase and protein-tyrosine phosphatase 1 (PTPMT1)
7. PG(i-13:0/i-19:0) + CDP-DG(a-25:0/i-18:0) => Cytidine monophosphate + CL(i-13:0/i-19:0/a-25:0/i-18:0); catalyst: Cardiolipin synthase (CRLS1)

Linked pathways:
Glycolysis via Dihydroxyacetone phosphate

References:
PMID 16678169, PMID 21173190, PMID 22409430, PMID 18238778, PMID 16460752, PMID 24549054, PMID 7772607, PMID 14702039, PMID 17974005